KEGGModel (opencobra/cobratoolbox): indole-3-acetate inactivation IX
Organism: an organism or community that the file does not name
3 reactions.
The model file names no subsystems; reactions are grouped by the subsystem or pathway that their identifiers have in BiGG, VMH, KEGG or MetaCyc, so a group may be only a fragment of its pathway.

reaction | equation | compartment | EC | gene rule | PMID
UDPglucose:indole-3-acetate beta-D-glucosyltransferase | udpg + Indoleacetate <=> UDP C9H11N2O12P2 + Indole-3-acetyl-beta-1-D-glucose | cytosol | - | - | -
Indole-3-acetyl-beta-1-D-glucoside:myo-inositol | Myo-Inositol + Indole-3-acetyl-beta-1-D-glucose <=> D-Glucose + Indole-3-acetyl-myo-inositol | cytosol | - | - | -
UDPgalactose:indol-3-ylacetyl-myo-inositol | UDPgalactose + Indole-3-acetyl-myo-inositol <=> UDP C9H11N2O12P2 + 5-O-(Indol-3-ylacetyl-myo-inositol) D-galactoside | cytosol | - | - | -